One subsystem of Lactobacillus gigeriorum DSM 23908 = CRBIP 24.85 (Tjmoutinho/Lactobacillus), a genome-scale metabolic model of Lactobacillus gigeriorum DSM 23908 = CRBIP 24.85: 7 reactions and 7 genes.
The model file names no subsystems; reactions are grouped by the subsystem or pathway that their identifiers have in BiGG, VMH, KEGG or MetaCyc, so a group may be only a fragment of its pathway.

reaction | equation | compartment | EC | gene rule | PMID
oxaloacetate carboxy-lyase (pyruvate-forming) | Oxaloacetate + H+ => CO2 + Pyruvate | cytosol | 1.1.1.38, 1.1.1.40, 4.1.1.112 | 1423751_._3_._peg_._675 | -
Pyruvate:oxygen 2-oxidoreductase (phosphorylating) | O2 + Phosphate + Pyruvate + H+ => CO2 + H2O2 + Acetylphosphate | cytosol | 1.2.3.3 | 1423751_._3_._peg_._1663 | -
(R)-Lactate:ferricytochrome-c 2-oxidoreductase | 2 Cytochrome c3+ + D-Lactate <=> Pyruvate + 2 H+ + 2 Cytochrome c2+ | cytosol | 1.1.2.4 | 1423751_._3_._peg_._1278 or 1423751_._3_._peg_._1427 or 1423751_._3_._peg_._1838 | -
ATP:pyruvate,water phosphotransferase | H2O + ATP + Pyruvate => Phosphate + AMP + Phosphoenolpyruvate + 3 H+ | cytosol | 2.7.9.2 | 1423751_._3_._peg_._1457 | -
(R)-Lactate:NAD+ oxidoreductase | NAD + D-Lactate <=> NADH + Pyruvate + H+ | cytosol | 1.1.1.28 | (1423751_._3_._peg_._1278 or 1423751_._3_._peg_._1427 or 1423751_._3_._peg_._1838) or (1423751_._3_._peg_._1278 or 1423751_._3_._peg_._1427 or 1423751_._3_._peg_._1838) | -
(S)-lactate acetaldehyde-lyase (formate-forming) | L-Lactate <=> Formate + Acetaldehyde | cytosol | 4.1.2.36 | 1423751_._3_._peg_._910 | -
(R)-lactate hydro-lyase | H2O + 2-Oxopropanal => H+ + D-Lactate | cytosol | 4.2.1.130 | - | -

Subsystem: Pyruvate metabolism